iEco1301_UTI89 (cslavenc/allofbiologyateth): Glyoxylate Metabolism
Organism: an organism or community that the file does not name
4 reactions and 4 genes.

reaction | equation | compartment | EC | gene rule | PMID
glyoxalate carboligase | H+ + 2 Glyoxylate => 2-Hydroxy-3-oxopropanoate + CO2 | cytosol | 4.1.1.47 | UTI89_C0538 | -
glycerate kinase | ATP + (R)-Glycerate => 3-Phospho-D-glycerate + H+ + ADP | cytosol | 2.7.1.31 | UTI89_C0544 | -
Glycolate dehydrogenase (NAD) | H+ + Glyoxylate + NADH => Glycolate + NAD+ | cytosol | - | (UTI89_C4132) or (UTI89_C1164) | -
Glycolate dehydrogenase (NADP) | H+ + Glyoxylate + NADPH => Glycolate + NADP+ | cytosol | 1.1.1.26 | (UTI89_C1164) or (UTI89_C4132) | -